# Degradation of aromatic compounds - Pseudomonas sp. DY-1
KEGG pathway psdy01220
Organism: Pseudomonas sp. DY-1 (Prokaryotes > Bacteria > other Gammaproteobacteria > Pseudomonas)
Derived from the reference map by orthology, which does not show that the pathway is active here.
Only part of this genome's gene assignments is listed here.
Class: Pathway map

## Benzoate degradation, benzoate => catechol / methylbenzoate => methylcatechol (module M00551, complete in this genome)
1) Benzoate => (1R,6S)-1,6-Dihydroxycyclohexa-2,4-diene-1-carboxylate. Benzoate + NADH + H+ + Oxygen <=> (1R,6S)-1,6-Dihydroxycyclohexa-2,4-diene-1-carboxylate + NAD+ (R05621, EC 1.14.12.10). Catalysed by benzoate/toluate 1,2-dioxygenase subunit alpha: benA (D6Z43_05595); benzoate/toluate 1,2-dioxygenase subunit beta: benB (D6Z43_05600).
2) (1R,6S)-1,6-Dihydroxycyclohexa-2,4-diene-1-carboxylate => Catechol. Reaction R00813.
3) New starting compound: Toluate => cis-1,2-Dihydroxy-4-methylcyclohexa-3,5-diene-1-carboxylate. Toluate + Oxygen + NADH + H+ <=> cis-1,2-Dihydroxy-4-methylcyclohexa-3,5-diene-1-carboxylate + NAD+ (R05290, EC 1.14.12.-). Catalysed by benzoate/toluate 1,2-dioxygenase subunit alpha: benA; benzoate/toluate 1,2-dioxygenase subunit beta: benB.
4) cis-1,2-Dihydroxy-4-methylcyclohexa-3,5-diene-1-carboxylate => 4-Methylcatechol. Reaction R05292.
5) New starting compound: o-Toluate => 1,2-Dihydroxy-6-methylcyclohexa-3,5-dienecarboxylate. o-Toluate + Oxygen + NADH + H+ <=> 1,2-Dihydroxy-6-methylcyclohexa-3,5-dienecarboxylate + NAD+ (R05428, EC 1.14.12.-). Catalysed by benzoate/toluate 1,2-dioxygenase subunit alpha: benA; benzoate/toluate 1,2-dioxygenase subunit beta: benB.
6) 1,2-Dihydroxy-6-methylcyclohexa-3,5-dienecarboxylate => 2,3-Dihydroxytoluene. Reaction R05314.
7) New starting compound: m-Methylbenzoate => 1,6-Dihydroxy-5-methylcyclohexa-2,4-dienecarboxylate. m-Methylbenzoate + NADH + Oxygen + H+ <=> 1,6-Dihydroxy-5-methylcyclohexa-2,4-dienecarboxylate + NAD+ (R05665, EC 1.14.12.-). Catalysed by benzoate/toluate 1,2-dioxygenase subunit alpha: benA; benzoate/toluate 1,2-dioxygenase subunit beta: benB.
8) 1,6-Dihydroxy-5-methylcyclohexa-2,4-dienecarboxylate => 2,3-Dihydroxytoluene. Reaction R05309.

## Catechol ortho-cleavage, catechol => 3-oxoadipate (module M00568, partly present)
1) Catechol => cis,cis-Muconate. Reaction R00817.
2) cis,cis-Muconate => (S)-5-Oxo-2,5-dihydrofuran-2-acetate. Reaction R06989.
3) (S)-5-Oxo-2,5-dihydrofuran-2-acetate <=> 2-Oxo-2,3-dihydrofuran-5-acetate (R06990, EC 5.3.3.4). Catalysed by muconolactone D-isomerase: catC (D6Z43_27430).
4) 2-Oxo-2,3-dihydrofuran-5-acetate => 3-Oxoadipate. 2-Oxo-2,3-dihydrofuran-5-acetate + H2O <=> 3-Oxoadipate (R02991, EC 3.1.1.24). Catalysed by 3-oxoadipate enol-lactonase: pcaD (D6Z43_06920).

## Further reactions
- Toluate => cis-1,2-Dihydroxy-4-methylcyclohexa-3,5-diene-1-carboxylate. Toluate + Oxygen + NADPH + H+ <=> cis-1,2-Dihydroxy-4-methylcyclohexa-3,5-diene-1-carboxylate + NADP+ (R05291, EC 1.14.12.-). Catalysed by benzoate/toluate 1,2-dioxygenase subunit alpha: benA; benzoate/toluate 1,2-dioxygenase subunit beta: benB.
- 3,4-Dihydroxybenzoate => 3-Carboxy-cis,cis-muconate. 3,4-Dihydroxybenzoate + Oxygen <=> 3-Carboxy-cis,cis-muconate (R01631, EC 1.13.11.3). Catalysed by protocatechuate 3,4-dioxygenase, alpha subunit: pcaG (D6Z43_05560); protocatechuate 3,4-dioxygenase, beta subunit: pcaH (D6Z43_05555).
- 4-Hydroxybenzoate => 3,4-Dihydroxybenzoate. 4-Hydroxybenzoate + Oxygen + NADPH + H+ <=> 3,4-Dihydroxybenzoate + NADP+ + H2O (R01298, EC 1.14.13.2). Catalysed by p-hydroxybenzoate 3-monooxygenase: pobA (D6Z43_05465).
- Benzoate => (1R,6S)-1,6-Dihydroxycyclohexa-2,4-diene-1-carboxylate. Benzoate + NADPH + H+ + Oxygen <=> (1R,6S)-1,6-Dihydroxycyclohexa-2,4-diene-1-carboxylate + NADP+ (R05622, EC 1.14.12.10). Catalysed by benzoate/toluate 1,2-dioxygenase subunit alpha: benA; benzoate/toluate 1,2-dioxygenase subunit beta: benB.
- 2-Fluorobenzoate => 6-Fluorocyclohexadiene-cis,cis-1,2-diol-1-carboxylate. 2-Fluorobenzoate + NADH + H+ + Oxygen <=> 6-Fluorocyclohexadiene-cis,cis-1,2-diol-1-carboxylate + NAD+ (R08101, EC 1.14.12.10). Catalysed by benzoate/toluate 1,2-dioxygenase subunit alpha: benA; benzoate/toluate 1,2-dioxygenase subunit beta: benB.
- 3-Fluorobenzoate => 5-Fluorocyclohexadiene-cis,cis-1,2-diol-1-carboxylate. 3-Fluorobenzoate + NADH + H+ + Oxygen <=> 5-Fluorocyclohexadiene-cis,cis-1,2-diol-1-carboxylate + NAD+ (R08109, EC 1.14.12.10). Catalysed by benzoate/toluate 1,2-dioxygenase subunit alpha: benA; benzoate/toluate 1,2-dioxygenase subunit beta: benB.
- 4-Fluorobenzoate => 4-Fluorocyclohexadiene-cis,cis-1,2-diol-1-carboxylate. 4-Fluorobenzoate + NADH + H+ + Oxygen <=> 4-Fluorocyclohexadiene-cis,cis-1,2-diol-1-carboxylate + NAD+ (R08110, EC 1.14.12.10). Catalysed by benzoate/toluate 1,2-dioxygenase subunit alpha: benA; benzoate/toluate 1,2-dioxygenase subunit beta: benB.

## Modules complete in this genome
- Benzoate degradation, benzoate => catechol / methylbenzoate => methylcatechol (M00551)
